Alanine and Aspartate Metabolism in Achromobacter xylosoxidans
Subsystem of Achromobacter xylosoxidans EHB_G1408 (cristalzucsd/Achromobacter_xylosoxidans), a genome-scale metabolic model of Achromobacter xylosoxidans. It holds 9 reactions and 8 genes.
The model file names no subsystems; reactions are grouped by the subsystem or pathway that their identifiers have in BiGG, VMH, KEGG or MetaCyc, so a group may be only a fragment of its pathway.

1. Alanine racemase (ALAR), EC 5.1.1.1
   L-Alanine ⇌ D-Alanine  (cytoplasm)
   Genes: fig|222.367.peg.4264 or fig|222.367.peg.92

2. D-Amino acid dehydrogenase (DAAD), EC 1.4.99.1
   H2O + D-Alanine + FAD → FADH2 + Ammonium + Pyruvate  (cytoplasm)
   Genes: fig|222.367.peg.2346

3. L-alanine transaminase (ALATA_L), EC 2.6.1.2
   2-Oxoglutarate + L-Alanine ⇌ L-Glutamate + Pyruvate  (cytoplasm)
   Genes: fig|222.367.peg.1915

4. Aspartate transaminase (ASPTA), EC 2.6.1.1
   2-Oxoglutarate + L-Aspartate ⇌ L-Glutamate + Oxaloacetate  (cytoplasm)
   Genes: fig|222.367.peg.241 or fig|222.367.peg.241

5. L-asparaginase (ASNNpp), EC 3.5.1.38, 3.5.5.4, 3.5.1.1
   H2O + L-Asparagine → Ammonium + L-Aspartate  (periplasm)
   Genes: fig|222.367.peg.877

6. L-aspartase (ASPT), EC 4.3.1.1
   L-Aspartate → Ammonium + Fumarate  (cytoplasm)
   Genes: fig|222.367.peg.3583

7. L-asparaginase (ASNN), EC 3.5.1.38, 3.5.5.4, 3.5.1.1
   H2O + L-Asparagine → L-Aspartate + Ammonium  (cytoplasm)
   Genes: fig|222.367.peg.877

8. Asparagine synthetase (ASNS2), EC 6.3.1.1, 6.3.5.4
   L-Aspartate + Ammonium + ATP → H+ + Diphosphate + AMP + L-Asparagine  (cytoplasm)
   Genes: fig|222.367.peg.1605

9. Asparagine synthase (glutamine-hydrolysing) (ASNS1), EC 6.3.5.4
   L-Aspartate + ATP + L-Glutamine + H2O → H+ + Diphosphate + L-Glutamate + AMP + L-Asparagine  (cytoplasm)
   Genes: fig|222.367.peg.1605

Genes: fig|222.367.peg.4264, fig|222.367.peg.92, fig|222.367.peg.1915, fig|222.367.peg.241, fig|222.367.peg.3583, fig|222.367.peg.877, fig|222.367.peg.1605, fig|222.367.peg.2346